Cardiolipin Biosynthesis CL(22:5(7Z,10Z,13Z,16Z,19Z)/20:3(11Z,14Z,17Z)/16:1(9Z)/18:4(6Z,9Z,12Z,15Z)) (SMP0334715)

Organism: Mus musculus
Category: Metabolite Pathway / Metabolic

Summary
Cardiolipin (CL) is an important component of the inner mitochondrial membrane where it constitutes about 20% of the total lipid composition. It is essential for the optimal function of numerous enzymes that are involved in mitochondrial energy metabolism (Wikipedia). Cardiolipin biosynthesis occurs mainly in the mitochondria, but there also exists an alternative synthesis route for CDP-diacylglycerol that takes place in the endoplasmic reticulum. This second route may supplement this pathway. All membrane-localized enzymes are coloured dark green in the image. First, dihydroxyacetone phosphate (or glycerone phosphate) from glycolysis is used by the cytosolic enzyme glycerol-3-phosphate dehydrogenase [NAD(+)] to synthesize sn-glycerol 3-phosphate. Second, the mitochondrial outer membrane enzyme glycerol-3-phosphate acyltransferase esterifies an acyl-group to the sn-1 position of sn-glycerol 3-phosphate to form 1-acyl-sn-glycerol 3-phosphate (lysophosphatidic acid or LPA). Third, the enzyme 1-acyl-sn-glycerol-3-phosphate acyltransferase converts LPA into phosphatidic acid (PA or 1,2-diacyl-sn-glycerol 3-phosphate) by esterifying an acyl-group to the sn-2 position of the glycerol backbone. PA is then transferred to the inner mitochondrial membrane to continue cardiolipin synthesis. Fourth, magnesium-dependent phosphatidate cytidylyltransferase catalyzes the conversion of PA into CDP-diacylglycerol. Fifth, CDP-diacylglycerol--glycerol-3-phosphate 3-phosphatidyltransferase synthesizes phosphatidylglycerophosphate (PGP). Sixth, phosphatidylglycerophosphatase and protein-tyrosine phosphatase dephosphorylates PGP to form phosphatidylglycerol (PG). Last, cardiolipin synthase catalyzes the synthesis of cardiolipin by transferring a phosphatidyl group from a second CDP-diacylglycerol to PG. It requires a divalent metal cation cofactor.

References
PMID 3027100, PMID 3755721, PMID 3015943, PMID 1721057, PMID 16682971, PMID 16141072